Achromobacter xylosoxidans GCA_001299035.1 (cristalzucsd/Achromobacter_xylosoxidans): Amino Acid Metabolism
Organism: Achromobacter xylosoxidans
4 reactions.
The model file names no subsystems; reactions are grouped by the subsystem or pathway that their identifiers have in BiGG, VMH, KEGG or MetaCyc, so a group may be only a fragment of its pathway.

1. Aminopeptidase
   H2O + Gly glu L <=> L-Glutamate + Glycine  (cytoplasm)

2. Aminopeptidase
   H2O + Gly asn L <=> Glycine + L-Asparagine  (cytoplasm)

3. Aminopeptidase
   H2O + Gly pro L => Glycine + L-Proline  (cytoplasm)

4. Aminopeptidase
   H2O + Ala L asp L <=> L-Aspartate + L-Alanine  (cytoplasm)